EMBL GEMs Helicobacter apodemus MIT 03 7007: Cysteine Metabolism
Organism: Helicobacter apodemus MIT 03 7007
12 reactions and 10 genes.
The model file names no subsystems; reactions are grouped by the subsystem or pathway that their identifiers have in BiGG, VMH, KEGG or MetaCyc, so a group may be only a fragment of its pathway.

reaction | equation | compartment | EC | gene rule | PMID
Alanyl aminopeptidase (cys-gly) | Cys-Gly + H2O -> L-Cysteine + Glycine | cytosol | 3.4.13.18 | WP_034552433.1 or WP_034554699.1 | -
Cysteine synthase  Thiosulfate | O-Acetyl-L-serine + Reduced thioredoxin + Thiosulfate <-> Acetate + L-Cysteine + H+ + Sulfite + Oxidized thioredoxin | cytosol | 2.5.1.47, 2.5.1.49, 4.2.99.8 | WP_034553009.1 | -
Cysteine Desulfhydrase | L-Cysteine + H2O -> Hydrogen sulfide + Ammonium + Pyruvate | cytosol | 4.4.1.8 | WP_034552627.1 | -
Cysteine synthase | O-Acetyl-L-serine + Hydrogen sulfide -> Acetate + L-Cysteine + H+ | cytosol | 2.5.1.65 | WP_034553009.1 | -
Cysteine synthase | O-Acetyl-L-serine + Hydrogen sulfide -> Acetate + L-Cysteine | cytosol | 2.5.1.47, 2.5.1.65 | WP_034553009.1 | -
Sulfite reductase  NADPH2 | 5 H+ + 3 NADPH + Sulfite -> 3 H2O + Hydrogen sulfide + 3 NADP+ | cytosol | 1.8.1.2 | - | -
3',5'-bisphosphate nucleotidase | H2O + Adenosine 3',5'-bisphosphate -> AMP + Phosphate | cytosol | 3.1.3.7 | WP_034554821.1 | -
Sulfate adenyltransferase | ATP + GTP + H2O + Sulfate -> Adenosine 5'-phosphosulfate + GDP + Phosphate + Diphosphate | cytosol | 2.7.7.4 | WP_034553869.1 | -
Adenylyl-sulfate kinase | Adenosine 5'-phosphosulfate + ATP -> ADP + H+ + 3'-Phosphoadenylyl sulfate | cytosol | 2.7.1.25 | WP_034554600.1 or WP_034554896.1 | -
Serine O-acetyltransferase | Acetyl-CoA + L-Serine <-> O-Acetyl-L-serine + CoA | cytosol | 2.3.1.30 | WP_034555252.1 | -
O-acetyl-L-serine sulfhydrylase | O-Acetyl-L-serine + Thiosulfate -> Acetate + S-Sulfo-L-cysteine | cytosol | 2.5.1.47 | WP_034553009.1 or WP_034553496.1 | -
S-sulfo-L-cysteine sulfite lyase | 2 Reduced glutathione + S-Sulfo-L-cysteine -> L-Cysteine + Oxidized glutathione + H+ + Sulfite | cytosol | - | - | -

Genes: WP_034554600.1, WP_034554896.1, WP_034553009.1, WP_034552433.1, WP_034554699.1, WP_034554821.1, WP_034552627.1, WP_034553869.1, WP_034555252.1, WP_034553496.1